One subsystem of TRUNC_070 (petemeng/metagenomics-best-practices), a genome-scale metabolic model of an organism or community that the file does not name: 15 reactions and 4 genes.

1. chorismate pyruvate-lyase (4-hydroxybenzoate-forming), EC 4.1.3.40
   Chorismate -> Pyruvate + 4-Hydroxybenzoate  (cytosol)
   Genes: TRUNC_070__k141_3608_21

2. all-trans-octaprenyl-diphosphate:4-hydroxybenzoate 3-octaprenyltransferase, EC 2.5.1.39
   4-Hydroxybenzoate + Farnesylfarnesylgeraniol -> H+ + PPi + 3-Octaprenyl-4-hydroxybenzoate  (cytosol)
   Genes: TRUNC_070__k141_3608_22

3. rxn03894, EC 2.5.1.39
   4-Hydroxybenzoate + all-trans-Hexaprenyl diphosphate -> H+ + PPi + 3-Hexaprenyl-4-hydroxybenzoate  (cytosol)
   Genes: TRUNC_070__k141_3608_22

4. solanesyl-diphosphate:4-hydroxybenzoate nonaprenyltransferase, EC 2.5.1.39
   4-Hydroxybenzoate + Solanesyl diphosphate -> H+ + PPi + Nonaprenyl-4-hydroxybenzoate  (cytosol)
   Genes: TRUNC_070__k141_3608_22

5. S-adenosyl-L-methionine:3-hexaprenyl-4,5-dihydroxylate O-methyltransferase, EC 2.1.1.114
   S-Adenosyl-L-methionine + 3-Hexaprenyl-4,5-dihydroxybenzoate <-> H+ + S-Adenosyl-homocysteine + 3-Hexaprenyl-4-hydroxy-5-methoxybenzoate  (cytosol)
   Genes: TRUNC_070__k141_20443_12

6. S-adenosyl-L-methionine:2-nonaprenyl-3-methyl-5-hydroxy-6-methoxy-1,4-benzoquinone 3-O-methyltransferase, EC 2.1.1.64
   S-Adenosyl-L-methionine + 3-Demethylubiquinone-9 <-> S-Adenosyl-homocysteine + Ubiquinone-9  (cytosol)
   Genes: TRUNC_070__k141_20443_12

7. 5-demethylubiquinone-8 methyltransferase, EC 2.1.1.64
   S-Adenosyl-L-methionine + 2-Octaprenyl-3-methyl-5-hydroxy-6-methoxy-1,4-benzoquinol <-> H+ + S-Adenosyl-homocysteine + Ubiquinol-8  (cytosol)
   Genes: TRUNC_070__k141_20443_12

8. 3-demethylubiquinone-9 3-o-methyltransferase, EC 2.1.1.64
   S-Adenosyl-L-methionine + 2-Octaprenyl-3-methyl-5-hydroxy-6-methoxy-1,4-benzoquinone <-> H+ + S-Adenosyl-homocysteine + Ubiquinone-8  (cytosol)
   Genes: TRUNC_070__k141_20443_12

9. S-adenosyl-L-methionine:2-hexaprenyl-3-methyl-5-hydroxy-6-methoxy-1,4-benzoquinone 3-O-methyltransferase, EC 2.1.1.114
   S-Adenosyl-L-methionine + 2-Hexaprenyl-3-methyl-5-hydroxy-6-methoxy-1,4-benzoquinone <-> S-Adenosyl-homocysteine + Ubiquinone-6  (cytosol)
   Genes: TRUNC_070__k141_20443_12

10. S-adenosyl-L-methionine:3-Polyprenyl-4,5-dihydroxylate5-O-methyltransferase, EC 2.1.1.114
   S-Adenosyl-L-methionine + 3-Polyprenyl-4,5-dihydroxybenzoate <-> H+ + S-Adenosyl-homocysteine + 3-Polyprenyl-4-hydroxy-5-methoxybenzoate  (cytosol)
   Genes: TRUNC_070__k141_20443_12

11. R08781, EC 2.1.1.64
   S-Adenosyl-L-methionine + 2-Polyprenyl-3-methyl-5-hydroxy-6-methoxy-1,4-benzoquinone <-> H+ + S-Adenosyl-homocysteine + Q  (cytosol)
   Genes: TRUNC_070__k141_20443_12

12. rxn03391, EC 2.1.1.201
   S-Adenosyl-L-methionine + 2-Hexaprenyl-6-methoxy-1,4-benzoquinone -> H+ + S-Adenosyl-homocysteine + 2-Hexaprenyl-3-methyl-6-methoxy-1,4-benzoquinone  (cytosol)
   Genes: TRUNC_070__k141_40894_32

13. rxn03397_c0, EC 2.1.1.201
   S-Adenosyl-L-methionine + 2-Octaprenyl-6-methoxy-1,4-benzoquinone -> H+ + S-Adenosyl-homocysteine + 2-Octaprenyl-3-methyl-6-methoxy-1,4-benzoquinone  (cytosol)
   Genes: TRUNC_070__k141_40894_32

14. 2-Octaprenyl-6-methoxy-benzoquinol methylase, EC 2.1.1.201
   S-Adenosyl-L-methionine + 2-Octaprenyl-6-methoxy-1,4-benzoquinol -> H+ + S-Adenosyl-homocysteine + 2-Octaprenyl3-methyl-6-methoxy- 1,4-benzoquinol  (cytosol)
   Genes: TRUNC_070__k141_40894_32

15. R08774, EC 2.1.1.201
   S-Adenosyl-L-methionine + 2-Polyprenyl-6-methoxy-1,4-benzoquinone -> H+ + S-Adenosyl-homocysteine + 2-Polyprenyl-3-methyl-6-methoxy-1,4-benzoquinone  (cytosol)
   Genes: TRUNC_070__k141_40894_32

Subsystem: ubiquinol-8 biosynthesis (eukaryotic)